One subsystem of Lactobacillus brevis ATCC 14869 = DSM 20054 (Tjmoutinho/Lactobacillus), a genome-scale metabolic model of Levilactobacillus brevis ATCC 14869 = DSM 20054: 16 reactions and 24 genes.
The model file names no subsystems; reactions are grouped by the subsystem or pathway that their identifiers have in BiGG, VMH, KEGG or MetaCyc, so a group may be only a fragment of its pathway.

reaction | equation | compartment | EC | gene rule | PMID
Xylitol:NAD+ 2-oxidoreductase (D-xylulose-forming) | NAD + Xylitol <=> NADH + H+ + D-Lyxulose | cytosol | 1.1.1.9 | 649758_._4_._peg_._771 | -
ATP:D-xylulose 5-phosphotransferase | ATP + D-Lyxulose <=> ADP + H+ + D-Xylulose5-phosphate | cytosol | 2.7.1.17 | 649758_._4_._peg_._1411 or 649758_._4_._peg_._1739 | -
L-ribulose-5-phosphate 4-epimerase | L-ribulose-5-phosphate <=> D-Xylulose5-phosphate | cytosol | 5.1.3.4 | 649758_._4_._peg_._1413 or 649758_._4_._peg_._866 | -
D-xylose aldose-ketose-isomerase | Xylose <=> D-Lyxulose | cytosol | 5.3.1.5 | 649758_._4_._peg_._1738 or 649758_._4_._peg_._2325 | -
ATP:D-ribulose 5-phosphotransferase | ATP + D-Ribulose <=> ADP + H+ + D-Ribulose5-phosphate | cytosol | 2.7.1.16, 2.7.1.47 | 649758_._4_._peg_._867 or 649758_._4_._peg_._1541 | -
UTP:alpha-D-glucose-1-phosphate uridylyltransferase | UTP + Glucose-1-phosphate <=> PPi + UDP-glucose | cytosol | 2.7.7.9 | 649758_._4_._peg_._2105 | -
D-Galacturonate aldose-ketose-isomerase | D-Galacturonate <=> D-Tagaturonate | cytosol | 5.3.1.12 | 649758_._4_._peg_._1686 or 649758_._4_._peg_._1702 | -
D-Mannonate:NAD+ 5-oxidoreductase | NAD + D-Mannonate <=> NADH + H+ + D-Fructuronate | cytosol | 1.1.1.57 | 649758_._4_._peg_._1690 | -
D-glucuronate aldose-ketose-isomerase | Glucuronate <=> D-Fructuronate | cytosol | 5.3.1.12 | 649758_._4_._peg_._1686 or 649758_._4_._peg_._1702 | -
L-Arabitol:NADP+ 1-oxidoreductase | NADP + L-Lyxitol <=> NADPH + H+ + L-Arabinose | cytosol | 1.1.1.21 | 649758_._4_._peg_._1665 or 649758_._4_._peg_._1749 or 649758_._4_._peg_._976 | -
L-Arabinose aldose-ketose-isomerase | L-Arabinose <=> L-Ribulose | cytosol | 5.3.1.4 | 649758_._4_._peg_._865 or 649758_._4_._peg_._792 | -
ATP:L-ribulose 5-phosphotransferase | ATP + L-Ribulose <=> ADP + H+ + L-ribulose-5-phosphate | cytosol | 2.7.1.16 | 649758_._4_._peg_._867 | -
L-ribulose-5-phosphate 3-epimerase | L-ribulose-5-phosphate <=> L-Xylulose 5-phosphate | cytosol | 5.-.-.-, 5.1.3.1, 5.1.3.22 | 649758_._4_._peg_._1035 or 649758_._4_._peg_._1927 | -
D-mannonate hydro-lyase | D-Mannonate => H2O + 2-keto-3-deoxygluconate | cytosol | 4.2.1.8 | 649758_._4_._peg_._1698 | -
2-Dehydro-3-deoxy-D-gluconate:NAD+ 5-oxidoreductase | NAD + 2-keto-3-deoxygluconate <=> NADH + H+ + 2,5-Diketo-3-deoxy-D-gluconate | cytosol | 1.1.1.125, 1.1.1.127 | (649758_._4_._peg_._1659 or 649758_._4_._peg_._1889) or (649758_._4_._peg_._1659 or 649758_._4_._peg_._1889) | -
L-xylulose 1-phosphate glycolaldehyde-lyase (glycerone-phosphate-forming) | L-Xylulose 1-phosphate <=> Glycerone-phosphate + Glycolaldehyde | cytosol | 4.1.2.19 | 649758_._4_._peg_._2392 | -

Subsystem: Pentose and glucuronate interconversions